1598.1606 (emmamglass/ProbioticsAndWomensHealth): Cysteine and methionine metabolism
Organism: Limosilactobacillus reuteri
22 reactions and 29 genes.
The model file names no subsystems; reactions are grouped by the subsystem or pathway that their identifiers have in BiGG, VMH, KEGG or MetaCyc, so a group may be only a fragment of its pathway.
Identifiers like lrt:LRI_1062 are KEGG genes, often of other species, which seem to stand in for this genome's matching genes.

reaction | equation | compartment | EC | gene rule | PMID
rxn02228_c: 3-Mercaptolactate:NAD+ oxidoreductase | 3-Mercaptolactate + NAD ⇌ Mercaptopyruvate + NADH + H+ | cytosol | 1.1.1.27 | lrt:LRI_1062 or lrr:N134_07100 or lrr:N134_07750 or lrr:N134_04230 or lrr:N134_01005 | -
rxn34671_c: CGT | L-Glutamate + Mercaptopyruvate ⇌ 2-Oxoglutarate + L-Cysteine | cytosol | 2.6.1.1, 2.6.1.3 | nid:NPIRD3C_1728 | -
rxn33740_c: L-Cysteate:2-oxoglutarate aminotransferase | L-Cysteate + 2-Oxoglutarate ⇌ 3-Sulfopyruvate + L-Glutamate | cytosol | 2.6.1.1 | nid:NPIRD3C_1728 | -
rxn33295_c: 3-Sulfino-L-Alanine:2-Oxoglutarate Aminotransferase | 3-Sulfinoalanine + 2-Oxoglutarate ⇌ 3-Sulfinopyruvate + L-Glutamate | cytosol | 2.6.1.1 | nid:NPIRD3C_1728 | -
rxn32249_c: 2-keto-4-methylthiobutyrate transamination | 4-methylthio 2-oxobutyrate + L-Glutamate ⇌ 2-Oxoglutarate + L-Methionine | cytosol | 2.6.1.5, 2.6.1.57 | mdv:C5Q96_00430 or lre:Lreu_0348 | -
rxn35345_c: 5-Methyltetrahydrofolate:L-homocysteine S-methyltransferase | 5-Methyltetrahydrofolate + Homocysteine ⇌ Tetrahydrofolate + L-Methionine | cytosol | 2.1.1.13 | daa:AKL17_2636 | -
rxn28979_c: Methionine Adenosyltransferase | H2O + ATP + L-Methionine → Phosphate + PPi + S-Adenosyl-L-methionine + H+ | cytosol | 2.5.1.6 | lre:Lreu_1296 | -
rxn00452_c: S-Adenosyl-L-methionine:L-homocysteine S-methyltransferase | S-Adenosyl-L-methionine + Homocysteine → S-Adenosyl-homocysteine + L-Methionine + H+ | cytosol | 2.1.1.10 | lrt:LRI_0916 | -
rxn35283_c: DNA (cytosine-5-)-methyltransferase | DNA cytosine + S-Adenosyl-L-methionine ⇌ DNA 5-methylcytosine + S-Adenosyl-homocysteine + H+ | cytosol | 2.1.1.37 | gle:CJD39_08640 or ank:AnaeK_3948 | -
rxn00143_c: S-Adenosyl-L-homocysteine homocysteinylribohydrolase | H2O + S-Adenosyl-homocysteine ⇌ S-Ribosylhomocysteine + Adenine | cytosol | 3.2.2.9 | lre:Lreu_0602 | -
rxn30734_c: 5'-methylthioadenosine nucleosidase | 5-Methylthioadenosine + H2O ⇌ 5-Methylthio-D-ribose + Adenine | cytosol | 3.2.2.16, 3.2.2.9 | lre:Lreu_0602 | -
rxn14169_c: S-(5-deoxy-D-ribos-5-yl)-L-homocysteine homocysteine-lyase[(4S)-4,5-dihydroxypentan-2,3-dione-forming] | S-Ribosylhomocysteine → N-(3-Oxododecanoyl)homoserine lactone + Homocysteine | cytosol | 4.4.1.21 | lru:HMPREF0538_20734 | -
rxn35284_c: 5-Methyltetrahydropteroyltriglutamate---Homocysteine S-Methyltransferase | Homocysteine + 5-Methyltetrahydropteroyltri-L-glutamate → L-Methionine + Tetrahydropteroyltri-L-glutamate | cytosol | 2.1.1.14 | lre:Lreu_1081 or lrr:N134_09890 | -
rxn04934_c: (R)-2-hydroxyacid:NAD+ oxidoreductase | (2R)-3-Sulfolactate + NAD ⇌ NADH + H+ + 3-Sulfopyruvate | cytosol | 1.1.1.272, 1.1.1.337 | lrr:N134_04225 | -
rxn33352_c: L-Cysteine Hydrogen-Sulfide-Lyase (Deaminating; Pyruvate-Forming) | L-Cysteine + H2O → H2S + NH3 + Pyruvate + H+ | cytosol | 4.1.99.1, 4.4.1.1, 4.4.1.28 | lre:Lreu_0293 or fpe:Ferpe_0257 or lre:Lreu_1912 or fia:NA23_01565 | -
rxn01735_c: L-Cystine L-Cysteine-Lyase (Deaminating) | L-Cystine + H2O ⇌ Thiocysteine + NH3 + Pyruvate | cytosol | 4.4.1.1, 4.4.1.8 | lre:Lreu_0293 or fpe:Ferpe_0257 or lre:Lreu_1912 or fia:NA23_01565 | -
rxn32343_c: Cysteine Synthase | H2S + O-Acetyl-L-serine → Acetate + L-Cysteine | cytosol | 2.5.1.47, 2.5.1.65 | pfla:Pflav_073950 or lrr:N134_09490 or lrt:LRI_0408 | -
rxn30634_c: Beta-cystathionase | (2R)-2-azaniumyl-4-{[(2R)-2-azaniumyl-2-carboxylatoethyl]sulfanyl}butanoate + H2O → Homocysteine + NH3 + Pyruvate | cytosol | 4.4.1.8 | lre:Lreu_0293 or fpe:Ferpe_0257 or lre:Lreu_1912 or fia:NA23_01565 | -
rxn33981_c: Homoserine O-Succinyltransferase | Succinyl-CoA + L-Homoserine → CoA + O-Succinyl-L-homoserine | cytosol | 2.3.1.46 | rgn:RGna_01245 | -
rxn01303_c: Acetyl-CoA:L-homoserine O-acetyltransferase | Acetyl-CoA + L-Homoserine → O-Acetyl-L-homoserine + CoA | cytosol | 2.3.1.31 | rgn:RGna_01245 | -
rxn00426_c: L-Serine hydro-lyase (deaminating) | L-Serine ⇌ Dehydroalanine + H2O | cytosol | 4.3.1.17 | lre:Lreu_1073 or lru:HMPREF0538_20127 | -
rxn27109_c: Serine Acetyltransferase | Acetyl-CoA + L-Serine ⇌ CoA + O-Acetyl-L-serine | cytosol | 2.3.1.30 | mpl:Mpal_1220 | -

Genes: lrt:LRI_1062, lrr:N134_07100, lrr:N134_07750, lrr:N134_04230, lrr:N134_01005, lre:Lreu_0293, fpe:Ferpe_0257, lre:Lreu_1912, fia:NA23_01565, rgn:RGna_01245, lrt:LRI_0916, pfla:Pflav_073950, lrr:N134_09490, lrt:LRI_0408, lre:Lreu_1073, lru:HMPREF0538_20127, daa:AKL17_2636, gle:CJD39_08640, ank:AnaeK_3948, nid:NPIRD3C_1728, lre:Lreu_1081, lrr:N134_09890, lru:HMPREF0538_20734, lre:Lreu_0602, mdv:C5Q96_00430, lre:Lreu_0348, mpl:Mpal_1220, lre:Lreu_1296, lrr:N134_04225